One subsystem of Mycoplasmatales_NWS_MAG_00008_testmultiplegenomes (TheMEMOLab/SalmonMicrobialGenomeAtlas_SMGA), a genome-scale metabolic model of an organism or community that the file does not name: 9 reactions and 11 genes.

reaction | equation | compartment | EC | gene rule | PMID
2-dehydro-3-deoxy-D-gluconate-6-phosphate | 2-Dehydro-3-deoxy-D-gluconate 6-phosphate ⇌ Glyceraldehyde 3-phosphate + Pyruvate | cytosol | - | Mycoplasmatales_NWS_MAG_00008__testmultiplegenomes.RAST.CDS.1340 | -
Transketolase | alpha-D-Ribose 5-phosphate + D-xylulose 5-phosphate(2-) ⇌ Glyceraldehyde 3-phosphate + Sedoheptulose 7-phosphate | cytosol | 2.2.1.1 | Mycoplasmatales_NWS_MAG_00008__testmultiplegenomes.RAST.CDS.332 or Mycoplasmatales_NWS_MAG_00008__testmultiplegenomes.RAST.CDS.91 or Mycoplasmatales_NWS_MAG_00008__testmultiplegenomes.RAST.CDS.92 | -
Transketolase | D-Erythrose 4-phosphate + D-xylulose 5-phosphate(2-) ⇌ D-Fructose 6-phosphate + Glyceraldehyde 3-phosphate | cytosol | 2.2.1.1 | Mycoplasmatales_NWS_MAG_00008__testmultiplegenomes.RAST.CDS.332 or Mycoplasmatales_NWS_MAG_00008__testmultiplegenomes.RAST.CDS.92 or Mycoplasmatales_NWS_MAG_00008__testmultiplegenomes.RAST.CDS.91 | -
ATPSedoheptulose 7-phosphate 1-phosphotransferase | ATP + Sedoheptulose 7-phosphate → ADP + proton + Sedoheptulose 1,7-bisphosphate | cytosol | 2.7.1, 2.7.1.11 | Mycoplasmatales_NWS_MAG_00008__testmultiplegenomes.RAST.CDS.691 | -
Sedoheptulose 1,7-bisphosphate D-glyceraldehyde-3-phosphate-lyase | Sedoheptulose 1,7-bisphosphate ⇌ Dihydroxyacetone phosphate + D-Erythrose 4-phosphate | cytosol | 4.1.2, 4.1.2.13 | Mycoplasmatales_NWS_MAG_00008__testmultiplegenomes.RAST.CDS.894 | -
Phosphopentomutase | alpha-D-Ribose 1-phosphate ⇌ alpha-D-Ribose 5-phosphate | cytosol | 5.4.2, 5.4.2.2, 5.4.2.7 | Mycoplasmatales_NWS_MAG_00008__testmultiplegenomes.RAST.CDS.119 or Mycoplasmatales_NWS_MAG_00008__testmultiplegenomes.RAST.CDS.118 or Mycoplasmatales_NWS_MAG_00008__testmultiplegenomes.RAST.CDS.662 | -
Phosphoribosylpyrophosphate Synthetase | ATP + alpha-D-Ribose 5-phosphate ⇌ AMP + proton + 5-Phospho-alpha-D-ribose 1-diphosphate | cytosol | 2.7.6.1 | Mycoplasmatales_NWS_MAG_00008__testmultiplegenomes.RAST.CDS.716 | -
Xylulokinase | ATP + D-xylulose → ADP + proton + D-xylulose 5-phosphate(2-) | cytosol | 2.7.1.17 | Mycoplasmatales_NWS_MAG_00008__testmultiplegenomes.RAST.CDS.1423 | -
2-Deoxy-D-Ribose 1-Phosphate 1, 5-Phosphomutase Ec:5.4.2.7 | 2-Deoxy-D-ribose 1-phosphate ⇌ 2-deoxy-D-ribose 5-phosphate(2-) | cytosol | - | Mycoplasmatales_NWS_MAG_00008__testmultiplegenomes.RAST.CDS.119 or Mycoplasmatales_NWS_MAG_00008__testmultiplegenomes.RAST.CDS.118 or Mycoplasmatales_NWS_MAG_00008__testmultiplegenomes.RAST.CDS.662 | -

Subsystem: Pentose phosphate pathway